One subsystem of Lactobacillus murinus strain KM-1 (Tjmoutinho/Lactobacillus), a genome-scale metabolic model of Ligilactobacillus murinus: 6 reactions and 5 genes.
The model file names no subsystems; reactions are grouped by the subsystem or pathway that their identifiers have in BiGG, VMH, KEGG or MetaCyc, so a group may be only a fragment of its pathway.

1. chenodeoxycholoyltaurine amidohydrolase, EC 3.5.1.24, 3.5.1.74
   H2O + Taurochenodeoxycholate <=> Taurine + Chenodiol  (cytosol)
   Genes: 1622_._16_._peg_._1520 or 1622_._16_._peg_._2165

2. Taurocholate amidohydrolase, EC 3.5.1.24
   H2O + Taurocholate <=> Taurine + Cholate  (cytosol)
   Genes: 1622_._16_._peg_._1520 or 1622_._16_._peg_._2165

3. Glycocholate amidohydrolase, EC 3.5.1.24
   H2O + Glycocholate <=> Glycine + Cholate  (cytosol)
   Genes: 1622_._16_._peg_._1520 or 1622_._16_._peg_._2165

4. Glycochenodeoxycholate amidohydrolase, EC 3.5.1.24
   H2O + Glycochenodeoxycholate <=> Glycine + Chenodiol  (cytosol)
   Genes: 1622_._16_._peg_._1520 or 1622_._16_._peg_._2165

5. 3alpha,7alpha,12alpha-trihydroxy-5beta-cholanoyl-CoA:propanoyl-CoA C-acyltransferase, EC 2.3.1.176
   Propionyl-CoA + Choloyl-CoA <=> CoA + 3alpha,7alpha,12alpha-Trihydroxy-5beta-24-oxocholestanoyl-CoA  (cytosol)
   Genes: 1622_._16_._peg_._1217 or 1622_._16_._peg_._1830 or 1622_._16_._peg_._2358

6. Propanoyl-CoA:acetyl-CoA C-acyltransferase, EC 2.3.1.176
   Propionyl-CoA + Chenodeoxycholoyl-CoA <=> CoA + 3alpha,7alpha-Dihydroxy-5beta-24-oxocholestanoyl-CoA  (cytosol)
   Genes: 1622_._16_._peg_._1217 or 1622_._16_._peg_._1830 or 1622_._16_._peg_._2358

Genes: 1622_._16_._peg_._1520, 1622_._16_._peg_._2165, 1622_._16_._peg_._1217, 1622_._16_._peg_._1830, 1622_._16_._peg_._2358

Subsystem: Primary bile acid biosynthesis